Folate Biosynthesis in an organism or community that the file does not name
Subsystem of MM130.1 (migp11/consistency-analysis), a genome-scale metabolic model of an organism or community that the file does not name. It holds 20 reactions and 1 gene.

reaction | equation | compartment | EC | gene rule | PMID
rxn00301: Guanosine 5'-triphosphate pyrophosphohydrolase | GTP + H2O -> GMP + PPi | cytosol | 3.6.1.8 | GENE | -
rxn00463: Uridine triphosphate pyrophosphohydrolase | UTP + H2O -> PPi + UMP | cytosol | 3.6.1.8 | GENE | -
rxn00692: 5,10-Methylenetetrahydrofolate:glycine hydroxymethyltransferase | Glycine + H2O + 5-10-Methylenetetrahydrofolate <-> DL-Serine + Tetrahydrofolate | cytosol | 2.1.2.1 | GENE | -
rxn00690: Formate:tetrahydrofolate ligase (ADP-forming) | Tetrahydrofolate + ATP + Formate <-> 10-Formyltetrahydrofolate + Phosphate + ADP | cytosol | 3.5.4.9 | GENE | -
rxn00907: 5,10-methylenetetrahydrofolate:NADP+ oxidoreductase | NADP + 5-10-Methylenetetrahydrofolate <-> 5-10-Methenyltetrahydrofolate + NADPH | cytosol | 1.5.1.5 | GENE | -
rxn01257: chorismate:L-glutamine aminotransferase | Chorismate + L-Glutamine -> DL-Glutaminic acid + ADC | cytosol | 2.6.1.85 | GENE | -
rxn01603: 7,8-dihydropteroate:L-glutamate ligase (ADP-forming) | Dihydropteroate + DL-Glutaminic acid + ATP -> Phosphate + Dihydrofolate + H+ + ADP | cytosol | 6.3.2.12 | GENE | -
rxn00686: 5,6,7,8-Tetrahydrofolate:NADP+ oxidoreductase | NADPH + Dihydrofolate + H+ -> Tetrahydrofolate + NADP | cytosol | 1.5.1.3 | GENE | -
rxn01602: Dihydrofolate:NADP+ oxidoreductase | Dihydrofolate + NADP <-> Folate + NADPH + H+ | cytosol | 1.5.1.3 | GENE | -
rxn03841: 4-amino-4-deoxychorismate pyruvate-lyase | ADC -> H+ + ABEE + Pyruvate | cytosol | 4.1.3.38 | GENE | -
rxn02200: 2-Amino-4-hydroxy-6-hydroxymethyl-7,8-dihydropteridine:4- | ABEE + 6-hydroxymethyl dihydropterin <-> H2O + Dihydropteroate | cytosol | 2.5.1.15 | GENE | -
rxn02201: 2-Amino-4-hydroxy-6-hydroxymethyl-7,8-dihydropteridine- | ABEE + 2-Amino-4-hydroxy-6-hydroxymethyl-7-8-dihydropteridinediphosphate -> PPi + Dihydropteroate | cytosol | 2.5.1.15 | GENE | -
rxn01351: 2'-Deoxyguanosine 5'-triphosphate pyrophosphohydrolase | dGTP + H2O -> PPi + dGMP | cytosol | 3.6.1.19 | GENE | -
rxn01521: 5'-nucleotidase (dUMP) | dUMP + H2O -> Phosphate + H+ + Deoxyuridine | cytosol | 3.1.3.5 | GENE | -
rxn01962: XTP pyrophosphohydrolase | H2O + XTP -> XMP + PPi | cytosol | 3.6.1.19 | GENE | -
rxn03167: 2-Amino-4-hydroxy-6-(erythro-1,2,3-trihydroxypropyl) | 7,8-Dihydroneopterin 3'-triphosphate + 3 H2O -> Dihydroneopterin + 3 Phosphate + 3 H+ | cytosol | 3.1.3.1 | GENE | -
rxn02504: 2-Amino-4-hydroxy-6-(D-erythro-1,2,3-trihydroxypropyl)-7,8- | Dihydroneopterin -> 6-hydroxymethyl dihydropterin + Glycolaldehyde | cytosol | 4.1.2.25 | GENE | -
rxn02503: ATP:2-amino-4-hydroxy-6-hydroxymethyl-7,8-dihydropteridine | 6-hydroxymethyl dihydropterin + ATP -> 2-Amino-4-hydroxy-6-hydroxymethyl-7-8-dihydropteridinediphosphate + AMP | cytosol | 2.7.6.3 | GENE | -
rxn03173: Dihydroneopterin triphosphate pyrophosphatase | 7,8-Dihydroneopterin 3'-triphosphate + H2O -> PPi + Dihydroneopterin phosphate | cytosol | 3.6.1.- | GENE | -
rxn03168: Dihydroneopterin monophosphate dephosphorylase | H2O + Dihydroneopterin phosphate -> Dihydroneopterin + Phosphate + H+ | cytosol | 3.6.1.- | GENE | -